Reactions with no subsystem in Ligilactobacillus saerimneri 30a (part 1 of 2)
Subsystem of Lactobacillus saerimneri 30a (Tjmoutinho/Lactobacillus), a genome-scale metabolic model of Ligilactobacillus saerimneri 30a. It holds 249 reactions and 170 genes.

1. [Acyl-carrier-protein] acetyltransferase (rxn05457_c)
   CoA + Myristoyl-ACP <=> Myristoyl-CoA + ACP  (cytosol)
   Genes: 1227363_._6_._peg_._223

2. stearyl-ACP:[acyl-carrier-protein] transferase (rxn05459_c), EC 2.3.1.3
   CoA + H+ + Octodecanoyl-ACP <=> strcoa + ACP  (cytosol)
   Genes: 1227363_._6_._peg_._223

3. 13-methyl-tetra-decanoyl-ACP:[acyl-carrier-protein] transferase (rxn05453_c), EC 2.3.1.0
   CoA + 2 H+ + 13-methyl-tetra-decanoyl-ACP <=> fa3coa + ACP  (cytosol)
   Genes: 1227363_._6_._peg_._223

4. 2-methylbutanoyl-CoA:[acyl-carrier-protein] transferase (rxn05358_c), EC 2.3.1.0
   2-Methylbutyryl-CoA + ACP <=> CoA + H+ + 2-methylbutyryl-ACP  (cytosol)
   Genes: 1227363_._6_._peg_._223

5. 4-methyl-3-oxo-hexanoyl-ACP:malonyl-[acyl-carrier-protein] C-acyltransferase (decarboxylating) (rxn05359_c), EC 2.3.1.0
   Malonyl-acyl-carrierprotein- + 2-methylbutyryl-ACP => CO2 + ACP + 4-methyl-3-oxo-hexanoyl-ACP  (cytosol)
   Genes: (1227363_._6_._peg_._225 or 1227363_._6_._peg_._750) and 1227363_._6_._peg_._221

6. 2-methylpropionyl-CoA:[acyl-carrier-protein] transferase (rxn05408_c), EC 2.3.1.0
   Isobutyryl-CoA + ACP <=> CoA + H+ + isobutyryl-ACP  (cytosol)
   Genes: 1227363_._6_._peg_._223

7. 2-methylpropionyl-ACP:malonyl-[acyl-carrier-protein] C-acyltransferase (decarboxylating) (rxn05409_c), EC 2.3.1.0
   Malonyl-acyl-carrierprotein- + isobutyryl-ACP => CO2 + ACP + 4-methyl-3-oxo-pentanoyl-ACP  (cytosol)
   Genes: (1227363_._6_._peg_._225 or 1227363_._6_._peg_._750) and 1227363_._6_._peg_._221

8. 14-methyl-hexa-decanoyl-ACP:[acyl-carrier-protein] transferase (rxn05452_c), EC 2.3.1.0
   CoA + 2 H+ + 14-methyl-hexa-decanoyl-ACP <=> fa12coa + ACP  (cytosol)
   Genes: 1227363_._6_._peg_._223

9. anteisoheptadecanoyl-glycerol-3-phosphate O-acyltransferase (rxn10206_c), EC 2.3.1.15
   Glycerol-3-phosphate + fa12coa => CoA + 1-anteisoheptadecanoyl-sn-glycerol 3-phosphate  (cytosol)

10. anteisoheptadecanoyl-1-acylglycerol-3-phosphate O-acyltransferase (rxn10215_c), EC 2.3.1.51
   fa12coa + 1-anteisoheptadecanoyl-sn-glycerol 3-phosphate => CoA + H+ + 1,2-dianteisoheptadecanoyl-sn-glycerol 3-phosphate  (cytosol)

11. anteisoheptadecanoyl-Diacylglycerol kinase (rxn10254_c), EC 2.7.1.107
   ATP + 1,2-Dianteisoheptadecanoyl-sn-glycerol <=> ADP + 1,2-dianteisoheptadecanoyl-sn-glycerol 3-phosphate  (cytosol)
   Genes: 1227363_._6_._peg_._1256

12. anteisoheptadecanoyl-phosphatidate cytidylyltransferase (rxn10221_c), EC 2.7.7.41
   CTP + 1,2-dianteisoheptadecanoyl-sn-glycerol 3-phosphate <=> PPi + H+ + CDP-1,2-dianteisoheptadecanoylglycerol  (cytosol)
   Genes: 1227363_._6_._peg_._1293

13. anteisoheptadecanoyl-CDPdiacylglycerol:sn-glycerol-3-phosphate 3-phosphatidyltransferase (rxn10260_c), EC 2.7.8.5
   Glycerol-3-phosphate + CDP-1,2-dianteisoheptadecanoylglycerol <=> CMP + Dianteisoheptadecanoylphosphatidylglycerophosphate  (cytosol)
   Genes: 1227363_._6_._peg_._908

14. anteisoheptadecanoyl-Phosphatidylglycerophosphate phosphohydrolase (rxn10266_c), EC 3.1.3.27
   H2O + Dianteisoheptadecanoylphosphatidylglycerophosphate => Phosphate + H+ + Dianteisoheptadecanoylphosphatidylglycerol  (cytosol)

15. anteisoheptadecanoyl-cardiolipin synthase (rxn10338_c)
   2 Dianteisoheptadecanoylphosphatidylglycerol => Glycerol + Anteisoheptadecanoylcardiolipin (B. subtilis)  (cytosol)

16. Glycerophosphodiester phosphodiesterase (Glycerophosphoglycerol) (rxn08669_c), EC 3.1.4.46
   H2O + Glycerophosphoglycerol <=> H+ + Glycerol-3-phosphate + Glycerol  (cytosol)
   Genes: 1227363_._6_._peg_._177

17. isopentadecanoyl-CDPdiacylglycerol:sn-glycerol-3-phosphate 3-phosphatidyltransferase (rxn10262_c), EC 2.7.8.5
   Glycerol-3-phosphate + CDP-1,2-diisopentadecanoylglycerol <=> CMP + Diisopentadecanoylphosphatidylglycerophosphate  (cytosol)
   Genes: 1227363_._6_._peg_._908

18. anteisopentadecanoyl-CDPdiacylglycerol:sn-glycerol-3-phosphate 3-phosphatidyltransferase (rxn10263_c), EC 2.7.8.5
   Glycerol-3-phosphate + CDP-1,2-dianteisopentadecanoylglycerol <=> CMP + Dianteisopentadecanoylphosphatidylglycerophosphate  (cytosol)
   Genes: 1227363_._6_._peg_._908

19. Phosphatidylglycerol synthase (n-C16:0) (rxn09111_c), EC 2.7.8.5
   Glycerol-3-phosphate + CDP-1,2-dihexadecanoylglycerol <=> CMP + Phosphatidylglycerophosphate dihexadecanoyl  (cytosol)
   Genes: 1227363_._6_._peg_._908

20. Phosphatidylglycerol synthase (n-C18:1) (rxn09114_c), EC 2.7.8.5
   Glycerol-3-phosphate + CDP-1,2-dioctadec-11-enoylglycerol <=> CMP + Phosphatidylglycerophosphate dioctadec-11-enoyl  (cytosol)
   Genes: 1227363_._6_._peg_._908

21. isohexadecanoyl-CDPdiacylglycerol:sn-glycerol-3-phosphate 3-phosphatidyltransferase (rxn10264_c), EC 2.7.8.5
   Glycerol-3-phosphate + CDP-1,2-diisohexadecanoylglycerol <=> CMP + Diisohexadecanoylphosphatidylglycerophosphate  (cytosol)
   Genes: 1227363_._6_._peg_._908

22. Phosphatidylglycerol synthase (n-C18:0) (rxn09113_c), EC 2.7.8.5
   Glycerol-3-phosphate + CDP-1,2-dioctadecanoylglycerol <=> CMP + Phosphatidylglycerophosphate dioctadecanoyl  (cytosol)
   Genes: 1227363_._6_._peg_._908

23. Phosphatidylglycerol synthase (n-C14:1) (rxn09110_c), EC 2.7.8.5
   Glycerol-3-phosphate + CDP-1,2-ditetradec-7-enoylglycerol <=> CMP + Phosphatidylglycerophosphate ditetradec-7-enoyl  (cytosol)
   Genes: 1227363_._6_._peg_._908

24. Phosphatidylglycerol synthase (n-C14:0) (rxn09109_c), EC 2.7.8.5
   Glycerol-3-phosphate + CDP-1,2-ditetradecanoylglycerol <=> CMP + Phosphatidylglycerophosphate ditetradecanoyl  (cytosol)
   Genes: 1227363_._6_._peg_._908

25. isoheptadecanoyl-CDPdiacylglycerol:sn-glycerol-3-phosphate 3-phosphatidyltransferase (rxn10259_c), EC 2.7.8.5
   Glycerol-3-phosphate + CDP-1,2-diisoheptadecanoylglycerol <=> CMP + Diisoheptadecanoylphosphatidylglycerophosphate  (cytosol)
   Genes: 1227363_._6_._peg_._908

26. isoheptadecanoyl-Phosphatidylglycerophosphate phosphohydrolase (rxn10265_c), EC 3.1.3.27
   H2O + Diisoheptadecanoylphosphatidylglycerophosphate => Phosphate + H+ + Diisoheptadecanoylphosphatidylglycerol  (cytosol)

27. isoheptadecanoyl-cardiolipin synthase (rxn10337_c)
   2 Diisoheptadecanoylphosphatidylglycerol => Glycerol + Isoheptadecanoylcardiolipin (B. subtilis)  (cytosol)

28. GramPositiveBiomass auto biomass (bio1)
   41.2914 ATP + 0.00793966 NAD + 0.00793966 NADP + 0.00793966 CoA + 0.00793966 FAD + 0.00793966 Pyridoxal phosphate + 0.00793966 S-Adenosyl-L-methionine + 0.261005 L-Glutamate + 0.00793966 Heme + 0.00793966 Mn2+ + 0.409331 Glycine + 0.00793966 Zn2+ + 0.267561 L-Alanine + 0.0424026 GTP + 0.323695 L-Lysine + 0.148326 L-Aspartate + 0.00793966 GSH + 0.00793966 Sulfate + 0.193398 L-Arginine + 0.0261242 CTP + 0.261005 L-Glutamine + 0.216753 L-Serine + 0.00793966 TPP + 0.00793966 Cu2+ + 0.113498 L-Methionine + 0.0282247 UTP + 0.00793966 Ca2+ + 0.0544956 L-Tryptophan + 0.176189 L-Phenylalanine + 41.257 H+ + 0.11104 L-Tyrosine + 0.056954 L-Cysteine + 0.00793966 Tetrahydrofolate + 0.00793966 Cl- + 0.34746 L-Leucine + 0.0154399 dATP + 0.00793966 Putrescine + 0.0819482 L-Histidine + 0.161028 L-Proline + 0.148326 L-Asparagine + 0.00793966 Co2+ + 0.307716 L-Valine + 0.186842 L-Threonine + 0.00793966 Calomide + 0.00793966 10-Formyltetrahydrofolate + 0.00793966 K+ + 0.00793966 Riboflavin + 0.0114355 dGTP + 0.00793966 Mg + 0.00793966 Spermidine + 0.270429 L-Isoleucine + 0.00793966 5-Methyltetrahydrofolate + 0.0114355 dCTP + 0.0154399 TTP + 0.00793966 Siroheme + 0.00180606 Bactoprenyl diphosphate + 0.00793966 Fe2+ + 0.00793966 fe3 + 0.00180606 tcam + 0.00793966 ACP + 0.00793966 2-Demethylmenaquinone 8 + 0.00793966 Menaquinone 8 + 0.00858713 phosphatidylethanolamine dioctadecanoyl + 0.00858713 Phosphatidylglycerol dioctadecanoyl + 0.00793966 Ubiquinone-8 + 0.00180606 Peptidoglycan polymer (n subunits) + 0.00180606 glycerol teichoic acid (n=45), linked, unsubstituted + 0.00180606 glycerol teichoic acid (n=45), linked, D-ala substituted + 0.00180606 glycerol teichoic acid (n=45), linked, glucose substituted + 0.00858713 Diisoheptadecanoylphosphatidylethanolamine + 0.00858713 Dianteisoheptadecanoylphosphatidylethanolamine + 0.00858713 Diisoheptadecanoylphosphatidylglycerol + 0.00858713 Dianteisoheptadecanoylphosphatidylglycerol + 0.00180606 Stearoyllipoteichoic acid (n=24), linked, unsubstituted + 0.00180606 Isoheptadecanoyllipoteichoic acid (n=24), linked, unsubstituted + 0.00180606 Anteisoheptadecanoyllipoteichoic acid (n=24), linked, unsubstituted + 0.00180606 Stearoyllipoteichoic acid (n=24), linked, glucose substituted + 0.00180606 Isoheptadecanoyllipoteichoic acid (n=24), linked, glucose substituted + 0.00180606 Anteisoheptadecanoyllipoteichoic acid (n=24), linked, glucose substituted + 0.00180606 Stearoyllipoteichoic acid (n=24), linked, N-acetyl-D-glucosamine + 0.00180606 Isoheptadecanoyllipoteichoic acid (n=24), linked, N-acetyl-D-glucosamine + 0.00180606 Anteisoheptadecanoyllipoteichoic acid (n=24), linked, N-acetyl-D-glucosamine + 0.00180606 Stearoyllipoteichoic acid (n=24), linked, D-alanine substituted + 0.00180606 Isoheptadecanoyllipoteichoic acid (n=24), linked, D-alanine substituted + 0.00180606 Anteisoheptadecanoyllipoteichoic acid (n=24), linked, D-alanine substituted + 0.00858713 Stearoylcardiolipin (B. subtilis) + 0.00858713 Isoheptadecanoylcardiolipin (B. subtilis) + 0.00858713 Anteisoheptadecanoylcardiolipin (B. subtilis) + Protein biosynthesis + DNA replication + RNA transcription => 45.354 H2O + 41.257 ADP + 41.2491 Phosphate + 0.184897 PPi + 0.00793966 Dimethylbenzimidazole + 0.00793966 Cobinamide + Biomass + 0.00793966 apo-ACP + 0.00722423 Peptidoglycan polymer (n-1 subunits)  (cytosol)

29. Peptidoglycan subunit synthesis (rxn10199_c)
   Undecaprenyl-diphospho-N-acetylmuramoyl--N-acetylglucosamine-L-ala-D-glu-meso-2-6-diaminopimeloyl-D-ala-D-ala + Peptidoglycan polymer (n-1 subunits) <=> Bactoprenyl diphosphate + Peptidoglycan polymer (n subunits)  (cytosol)
   Genes: 1227363_._6_._peg_._1139 or 1227363_._6_._peg_._1392

30. Teichoic acid (D-alanine substituted) export (rxn10196_c), EC 3.6.3.40
   Prenol-45n teichoic acid-alanine substituted + Peptidoglycan polymer (n-1 subunits) => H+ + Undecaprenylphosphate + glycerol teichoic acid (n=45), linked, D-ala substituted  (cytosol)

31. Teichoic acid (glucose substituted) export (rxn10195_c), EC 3.6.3.40
   Prenol-45n teichoic acid-glucose substituted + Peptidoglycan polymer (n-1 subunits) => H+ + Undecaprenylphosphate + glycerol teichoic acid (n=45), linked, glucose substituted  (cytosol)

32. Teichoic acid (unsubstituted) export (rxn10194_c), EC 3.6.3.40
   Prenol-45n teichoic acid + Peptidoglycan polymer (n-1 subunits) => H+ + Undecaprenylphosphate + glycerol teichoic acid (n=45), linked, unsubstituted  (cytosol)

33. isotetradecanoyl-CDPdiacylglycerol:sn-glycerol-3-phosphate 3-phosphatidyltransferase (rxn10261_c), EC 2.7.8.5
   Glycerol-3-phosphate + CDP-1,2-diisotetradecanoylglycerol <=> CMP + Diisotetradecanoylphosphatidylglycerophosphate  (cytosol)
   Genes: 1227363_._6_._peg_._908

34. Phosphatidylglycerol synthase (n-C12:0) (rxn09108_c), EC 2.7.8.5
   Glycerol-3-phosphate + CDP-1,2-didodecanoylglycerol <=> CMP + Phosphatidylglycerophosphate didodecanoyl  (cytosol)
   Genes: 1227363_._6_._peg_._908

35. Phosphatidylglycerol synthase (n-C16:1) (rxn09112_c), EC 2.7.8.5
   Glycerol-3-phosphate + CDP-1,2-dihexadec-9-enoylglycerol <=> CMP + Phosphatidylglycerophosphate dihexadec-9-enoyl  (cytosol)
   Genes: 1227363_._6_._peg_._908

36. isoheptadecanoyl-glycerol-3-phosphate O-acyltransferase (rxn10205_c), EC 2.3.1.15
   Glycerol-3-phosphate + fa11coa => CoA + 1-isoheptadecanoyl-sn-glycerol 3-phosphate  (cytosol)

37. isoheptadecanoyl-1-acylglycerol-3-phosphate O-acyltransferase (rxn10214_c), EC 2.3.1.51
   fa11coa + 1-isoheptadecanoyl-sn-glycerol 3-phosphate => CoA + H+ + 1,2-diisoheptadecanoyl-sn-glycerol 3-phosphate  (cytosol)

38. isoheptadecanoyl-Diacylglycerol kinase (rxn10253_c), EC 2.7.1.107
   ATP + 1,2-Diisoheptadecanoyl-sn-glycerol <=> ADP + 1,2-diisoheptadecanoyl-sn-glycerol 3-phosphate  (cytosol)
   Genes: 1227363_._6_._peg_._1256

39. isoheptadecanoyl-phosphatidate cytidylyltransferase (rxn10220_c), EC 2.7.7.41
   CTP + 1,2-diisoheptadecanoyl-sn-glycerol 3-phosphate <=> PPi + H+ + CDP-1,2-diisoheptadecanoylglycerol  (cytosol)
   Genes: 1227363_._6_._peg_._1293

40. isoheptadecanoyl-CDPdiacylglycerol-serine O-phosphatidyltransferase (rxn10226_c), EC 2.7.8.8
   L-Serine + CDP-1,2-diisoheptadecanoylglycerol => CMP + 2 H+ + Diisoheptadecanoylphosphatidylserine  (cytosol)

41. isoheptadecanoyl-phosphatidylserine decarboxylase (rxn10232_c), EC 4.1.1.65
   2 H+ + Diisoheptadecanoylphosphatidylserine => CO2 + Diisoheptadecanoylphosphatidylethanolamine  (cytosol)

42. Lysophospholipase L1 (2-acylglycerophosphotidate, n-C18:0) (periplasm) (rxn08801_c), EC 3.1.1.5
   H+ + Glycerol-3-phosphate + ocdca => H2O + 1-octadecanoyl-sn-glycerol 3-phosphate  (cytosol)

43. Phospholipase A2 (phosphatidate, n-C18:0) (periplasm) (rxn09149_c), EC 3.1.1.4
   2 H+ + ocdca + 1-octadecanoyl-sn-glycerol 3-phosphate => H2O + 1,2-dioctadecanoyl-sn-glycerol 3-phosphate  (cytosol)

44. CDP-diacylglycerol synthetase (n-C18:0) (rxn08311_c), EC 2.7.7.41
   CTP + 1,2-dioctadecanoyl-sn-glycerol 3-phosphate <=> PPi + H+ + CDP-1,2-dioctadecanoylglycerol  (cytosol)
   Genes: 1227363_._6_._peg_._1293

45. diacylglycerol kinase (n-C18:0) (rxn08299_c), EC 2.7.1.107
   ATP + 1,2-Diacyl-sn-glycerol dioctadecanoyl <=> ADP + 1,2-dioctadecanoyl-sn-glycerol 3-phosphate  (cytosol)
   Genes: 1227363_._6_._peg_._1256

46. anteisoheptadecanoyl-CDPdiacylglycerol-serine O-phosphatidyltransferase (rxn10227_c), EC 2.7.8.8
   L-Serine + CDP-1,2-dianteisoheptadecanoylglycerol => CMP + 2 H+ + Dianteisoheptadecanoylphosphatidylserine  (cytosol)

47. anteisoheptadecanoyl-phosphatidylserine decarboxylase (rxn10233_c), EC 4.1.1.65
   2 H+ + Dianteisoheptadecanoylphosphatidylserine => CO2 + Dianteisoheptadecanoylphosphatidylethanolamine  (cytosol)

48. 12-methyl-tetra-decanoyl-ACP:[acyl-carrier-protein] transferase (rxn05451_c), EC 2.3.1.0
   CoA + 2 H+ + 12-methyl-tetra-decanoyl-ACP <=> fa4coa + ACP  (cytosol)
   Genes: 1227363_._6_._peg_._223

49. 12-methyl-tridecanoyl-ACP:[acyl-carrier-protein] transferase (rxn05455_c), EC 2.3.1.0
   CoA + 2 H+ + 12-methyl-tridecanoyl-ACP <=> fa1coa + ACP  (cytosol)
   Genes: 1227363_._6_._peg_._223

50. 15-methyl-hexa-decanoyl-ACP:[acyl-carrier-protein] transferase (rxn05454_c), EC 2.3.1.0
   CoA + 2 H+ + 15-methyl-hexa-decanoyl-ACP <=> fa11coa + ACP  (cytosol)
   Genes: 1227363_._6_._peg_._223

51. 14-methyl-pentadecanoyl-ACP:[acyl-carrier-protein] transferase (rxn05456_c), EC 2.3.1.0
   CoA + 2 H+ + 14-methyl-pentadecanoyl-ACP <=> fa6coa + ACP  (cytosol)
   Genes: 1227363_._6_._peg_._223

52. 3-methylbutanoyl-CoA:[acyl-carrier-protein] transferase (rxn05383_c), EC 2.3.1.0
   Isovaleryl-CoA + ACP <=> CoA + H+ + isovaleryl-ACP  (cytosol)
   Genes: 1227363_._6_._peg_._223

53. 3-methylbutanoyl-ACP:malonyl-[acyl-carrier-protein] C-acyltransferase (decarboxylating) (rxn05384_c), EC 2.3.1.0
   Malonyl-acyl-carrierprotein- + isovaleryl-ACP => CO2 + ACP + 5-methyl-3-oxo-hexanoyl-ACP  (cytosol)
   Genes: (1227363_._6_._peg_._225 or 1227363_._6_._peg_._750) and 1227363_._6_._peg_._221

54. 5-methyl-3-oxo-hexanoyl-ACP:NADP+ oxidoreductase (rxn05385_c), EC 1.1.1.0
   NADPH + H+ + 5-methyl-3-oxo-hexanoyl-ACP => NADP + 5-methyl-3-hydroxy-hexanoyl-ACP  (cytosol)

55. 5-methyl-3-hydroxy-hexanoyl-ACP hydro-lyase (rxn05386_c), EC 4.2.1.0
   5-methyl-3-hydroxy-hexanoyl-ACP => H2O + 5-methyl-trans-hex-2-enoyl-ACP  (cytosol)

56. 5-methyl-trans-hex-2-enoyl-ACP:NAD+ oxidoreductase (A-specific) (rxn05439_c), EC 1.3.1.0
   NADH + H+ + 5-methyl-trans-hex-2-enoyl-ACP => NAD + 5-methyl-hexanoyl-ACP  (cytosol)
   Genes: 1227363_._6_._peg_._215

57. 5-methyl-hexanoyl-ACP:malonyl-[acyl-carrier-protein] C-acyltransferase (decarboxylating) (rxn05388_c), EC 2.3.1.0
   Malonyl-acyl-carrierprotein- + 5-methyl-hexanoyl-ACP => CO2 + ACP + 7-methyl-3-oxo-octanoyl-ACP  (cytosol)
   Genes: (1227363_._6_._peg_._225 or 1227363_._6_._peg_._750) and 1227363_._6_._peg_._221

58. 7-methyl-3-oxo-octanoyl-ACP:NADP+ oxidoreductase (rxn05389_c), EC 1.1.1.0
   NADPH + H+ + 7-methyl-3-oxo-octanoyl-ACP => NADP + 7-methyl-3-hydroxy-octanoyl-ACP  (cytosol)

59. 7-methyl-3-hydroxy-octanoyl-ACP hydro-lyase (rxn05390_c), EC 4.2.1.0
   7-methyl-3-hydroxy-octanoyl-ACP => H2O + 7-methyl-trans-oct-2-enoyl-ACP  (cytosol)

60. 7-methyl-trans-oct-2-enoyl-ACP:NAD+ oxidoreductase (A-specific) (rxn05440_c), EC 1.3.1.0
   NADH + H+ + 7-methyl-trans-oct-2-enoyl-ACP => NAD + 7-methyl-octanoyl-ACP  (cytosol)
   Genes: 1227363_._6_._peg_._215

61. 7-methyl-octanoyl-ACP:malonyl-[acyl-carrier-protein] C-acyltransferase (decarboxylating) (rxn05392_c), EC 2.3.1.0
   Malonyl-acyl-carrierprotein- + 7-methyl-octanoyl-ACP => CO2 + ACP + 9-methyl-3-oxo-decanoyl-ACP  (cytosol)
   Genes: (1227363_._6_._peg_._225 or 1227363_._6_._peg_._750) and 1227363_._6_._peg_._221

62. 9-methyl-3-oxo-decanoyl-ACP:NADP+ oxidoreductase (rxn05393_c), EC 1.1.1.0
   NADPH + H+ + 9-methyl-3-oxo-decanoyl-ACP => NADP + 9-methyl-3-hydroxy-decanoyl-ACP  (cytosol)

63. 9-methyl-3-hydroxy-decanoyl-ACP hydro-lyase (rxn05394_c), EC 4.2.1.0
   9-methyl-3-hydroxy-decanoyl-ACP => H2O + 9-methyl-trans-dec-2-enoyl-ACP  (cytosol)

64. 9-methyl-trans-dec-2-enoyl-ACP:NAD+ oxidoreductase (A-specific) (rxn05441_c), EC 1.3.1.0
   NADH + H+ + 9-methyl-trans-dec-2-enoyl-ACP => NAD + 9-methyl-decanoyl-ACP  (cytosol)
   Genes: 1227363_._6_._peg_._215

65. 9-methyl-decanoyl-ACP:malonyl-[acyl-carrier-protein] C-acyltransferase (decarboxylating) (rxn05396_c), EC 2.3.1.0
   Malonyl-acyl-carrierprotein- + 9-methyl-decanoyl-ACP => CO2 + ACP + 11-methyl-3-oxo-dodecanoyl-ACP  (cytosol)
   Genes: (1227363_._6_._peg_._225 or 1227363_._6_._peg_._750) and 1227363_._6_._peg_._221

66. 11-methyl-3-oxo-dodecanoyl-ACP:NADP+ oxidoreductase (rxn05397_c), EC 1.1.1.0
   NADPH + H+ + 11-methyl-3-oxo-dodecanoyl-ACP => NADP + 11-methyl-3-hydroxy-dodecanoyl-ACP  (cytosol)

67. 11-methyl-3-hydroxy-dodecanoyl-ACP hydro-lyase (rxn05398_c), EC 4.2.1.0
   11-methyl-3-hydroxy-dodecanoyl-ACP => H2O + 11-methyl-trans-dodec-2-enoyl-ACP  (cytosol)

68. 11-methyl-trans-dodec-2-enoyl-ACP:NAD+ oxidoreductase (A-specific) (rxn05442_c), EC 1.3.1.0
   NADH + H+ + 11-methyl-trans-dodec-2-enoyl-ACP => NAD + 11-methyl-dodecanoyl-ACP  (cytosol)
   Genes: 1227363_._6_._peg_._215

69. 11-methyl-dodecanoyl-ACP:malonyl-[acyl-carrier-protein] C-acyltransferase (decarboxylating) (rxn05400_c), EC 2.3.1.0
   Malonyl-acyl-carrierprotein- + 11-methyl-dodecanoyl-ACP => CO2 + ACP + 13-methyl-3-oxo-tetra-decanoyl-ACP  (cytosol)
   Genes: (1227363_._6_._peg_._225 or 1227363_._6_._peg_._750) and 1227363_._6_._peg_._221

70. 13-methyl-3-oxo-tetra-decanoyl-ACP:NADP+ oxidoreductase (rxn05401_c), EC 1.1.1.0
   NADPH + H+ + 13-methyl-3-oxo-tetra-decanoyl-ACP => NADP + 13-methyl-3-hydroxy-tetra-decanoyl-ACP  (cytosol)

71. 13-methyl-3-hydroxy-tetra-decanoyl-ACP hydro-lyase (rxn05402_c), EC 4.2.1.0
   13-methyl-3-hydroxy-tetra-decanoyl-ACP => H2O + 13-methyl-trans-tetra-dec-2-enoyl-ACP  (cytosol)

72. 13-methyl-trans-tetra-dec-2-enoyl-ACP:NAD+ oxidoreductase (A-specific) (rxn05443_c), EC 1.3.1.0
   NADH + H+ + 13-methyl-trans-tetra-dec-2-enoyl-ACP => NAD + 13-methyl-tetra-decanoyl-ACP  (cytosol)
   Genes: 1227363_._6_._peg_._215

73. 13-methyl-tetra-decanoyl-ACP:malonyl-[acyl-carrier-protein] C-acyltransferase (decarboxylating) (rxn05404_c), EC 2.3.1.0
   Malonyl-acyl-carrierprotein- + 13-methyl-tetra-decanoyl-ACP => CO2 + ACP + 15-methyl-3-oxo-hexa-decanoyl-ACP  (cytosol)
   Genes: (1227363_._6_._peg_._225 or 1227363_._6_._peg_._750) and 1227363_._6_._peg_._221

74. 15-methyl-3-oxo-hexa-decanoyl-ACP:NADP+ oxidoreductase (rxn05405_c), EC 1.1.1.0
   NADPH + H+ + 15-methyl-3-oxo-hexa-decanoyl-ACP => NADP + 15-methyl-3-hydroxy-hexa-decanoyl-ACP  (cytosol)

75. 15-methyl-3-hydroxy-hexa-decanoyl-ACP hydro-lyase (rxn05406_c), EC 4.2.1.0
   15-methyl-3-hydroxy-hexa-decanoyl-ACP => H2O + 15-methyl-trans-hexa-dec-2-enoyl-ACP  (cytosol)

76. 15-methyl-trans-hexa-dec-2-enoyl-ACP:NAD+ oxidoreductase (A-specific) (rxn05444_c), EC 1.3.1.0
   NADH + H+ + 15-methyl-trans-hexa-dec-2-enoyl-ACP => NAD + 15-methyl-hexa-decanoyl-ACP  (cytosol)
   Genes: 1227363_._6_._peg_._215

77. 4-methyl-3-oxo-hexanoyl-ACP:NADP+ oxidoreductase (rxn05360_c), EC 1.1.1.0
   NADPH + H+ + 4-methyl-3-oxo-hexanoyl-ACP => NADP + 4-methyl-3-hydroxy-hexanoyl-ACP  (cytosol)

78. 4-methyl-3-hydroxy-hexanoyl-ACP hydro-lyase (rxn05361_c), EC 4.2.1.0
   4-methyl-3-hydroxy-hexanoyl-ACP => H2O + 4-methyl-trans-hex-2-enoyl-ACP  (cytosol)

79. 4-methyl-trans-hex-2-enoyl-ACP:NAD+ oxidoreductase (A-specific) (rxn05433_c), EC 1.3.1.0
   NADH + H+ + 4-methyl-trans-hex-2-enoyl-ACP => NAD + 4-methyl-hexanoyl-ACP  (cytosol)
   Genes: 1227363_._6_._peg_._215

80. 4-methyl-hexanoyl-ACP:malonyl-[acyl-carrier-protein] C-acyltransferase (decarboxylating) (rxn05363_c), EC 2.3.1.0
   Malonyl-acyl-carrierprotein- + 4-methyl-hexanoyl-ACP => CO2 + ACP + 6-methyl-3-oxo-octanoyl-ACP  (cytosol)
   Genes: (1227363_._6_._peg_._225 or 1227363_._6_._peg_._750) and 1227363_._6_._peg_._221

81. 6-methyl-3-oxo-octanoyl-ACP:NADP+ oxidoreductase (rxn05364_c), EC 1.1.1.0
   NADPH + H+ + 6-methyl-3-oxo-octanoyl-ACP => NADP + 6-methyl-3-hydroxy-octanoyl-ACP  (cytosol)

82. 6-methyl-3-hydroxy-octanoyl-ACP hydro-lyase (rxn05365_c), EC 4.2.1.0
   6-methyl-3-hydroxy-octanoyl-ACP => H2O + 6-methyl-trans-oct-2-enoyl-ACP  (cytosol)

83. 6-methyl-trans-oct-2-enoyl-ACP:NAD+ oxidoreductase (A-specific) (rxn05434_c), EC 1.3.1.0
   NADH + H+ + 6-methyl-trans-oct-2-enoyl-ACP => NAD + 6-methyl-octanoyl-ACP  (cytosol)
   Genes: 1227363_._6_._peg_._215

84. 6-methyl-octanoyl-ACP:malonyl-[acyl-carrier-protein] C-acyltransferase (decarboxylating) (rxn05367_c), EC 2.3.1.0
   Malonyl-acyl-carrierprotein- + 6-methyl-octanoyl-ACP => CO2 + ACP + 8-methyl-3-oxo-decanoyl-ACP  (cytosol)
   Genes: (1227363_._6_._peg_._225 or 1227363_._6_._peg_._750) and 1227363_._6_._peg_._221

85. 8-methyl-3-oxo-decanoyl-ACP:NADP+ oxidoreductase (rxn05368_c), EC 1.1.1.0
   NADPH + H+ + 8-methyl-3-oxo-decanoyl-ACP => NADP + 8-methyl-3-hydroxy-decanoyl-ACP  (cytosol)

86. 8-methyl-3-hydroxy-decanoyl-ACP hydro-lyase (rxn05369_c), EC 4.2.1.0
   8-methyl-3-hydroxy-decanoyl-ACP => H2O + 8-methyl-trans-dec-2-enoyl-ACP  (cytosol)

87. 8-methyl-trans-dec-2-enoyl-ACP:NAD+ oxidoreductase (A-specific) (rxn05435_c), EC 1.3.1.0
   NADH + H+ + 8-methyl-trans-dec-2-enoyl-ACP => NAD + 8-methyl-decanoyl-ACP  (cytosol)
   Genes: 1227363_._6_._peg_._215

88. 8-methyl-decanoyl-ACP:malonyl-[acyl-carrier-protein] C-acyltransferase (decarboxylating) (rxn05371_c), EC 2.3.1.0
   Malonyl-acyl-carrierprotein- + 8-methyl-decanoyl-ACP => CO2 + ACP + 10-methyl-3-oxo-dodecanoyl-ACP  (cytosol)
   Genes: (1227363_._6_._peg_._225 or 1227363_._6_._peg_._750) and 1227363_._6_._peg_._221

89. 10-methyl-3-oxo-dodecanoyl-ACP:NADP+ oxidoreductase (rxn05372_c), EC 1.1.1.0
   NADPH + H+ + 10-methyl-3-oxo-dodecanoyl-ACP => NADP + 10-methyl-3-hydroxy-dodecanoyl-ACP  (cytosol)

90. 10-methyl-3-hydroxy-dodecanoyl-ACP hydro-lyase (rxn05373_c), EC 4.2.1.0
   10-methyl-3-hydroxy-dodecanoyl-ACP => H2O + 10-methyl-trans-dodec-2-enoyl-ACP  (cytosol)

91. 10-methyl-trans-dodec-2-enoyl-ACP:NAD+ oxidoreductase (A-specific) (rxn05436_c), EC 1.3.1.0
   NADH + H+ + 10-methyl-trans-dodec-2-enoyl-ACP => NAD + 10-methyl-dodecanoyl-ACP  (cytosol)
   Genes: 1227363_._6_._peg_._215

92. 10-methyl-dodecanoyl-ACP:malonyl-[acyl-carrier-protein] C-acyltransferase (decarboxylating) (rxn05375_c), EC 2.3.1.0
   Malonyl-acyl-carrierprotein- + 10-methyl-dodecanoyl-ACP => CO2 + ACP + 12-methyl-3-oxo-tetra-decanoyl-ACP  (cytosol)
   Genes: (1227363_._6_._peg_._225 or 1227363_._6_._peg_._750) and 1227363_._6_._peg_._221

93. 12-methyl-3-oxo-tetra-decanoyl-ACP:NADP+ oxidoreductase (rxn05376_c), EC 1.1.1.0
   NADPH + H+ + 12-methyl-3-oxo-tetra-decanoyl-ACP => NADP + 12-methyl-3-hydroxy-tetra-decanoyl-ACP  (cytosol)

94. 12-methyl-3-hydroxy-tetra-decanoyl-ACP hydro-lyase (rxn05377_c), EC 4.2.1.0
   12-methyl-3-hydroxy-tetra-decanoyl-ACP => H2O + 12-methyl-trans-tetra-dec-2-enoyl-ACP  (cytosol)

95. 12-methyl-trans-tetra-dec-2-enoyl-ACP:NAD+ oxidoreductase (A-specific) (rxn05437_c), EC 1.3.1.0
   NADH + H+ + 12-methyl-trans-tetra-dec-2-enoyl-ACP => NAD + 12-methyl-tetra-decanoyl-ACP  (cytosol)
   Genes: 1227363_._6_._peg_._215

96. 12-methyl-tetra-decanoyl-ACP:malonyl-[acyl-carrier-protein] C-acyltransferase (decarboxylating) (rxn05379_c), EC 2.3.1.0
   Malonyl-acyl-carrierprotein- + 12-methyl-tetra-decanoyl-ACP => CO2 + ACP + 14-methyl-3-oxo-hexa-decanoyl-ACP  (cytosol)
   Genes: (1227363_._6_._peg_._225 or 1227363_._6_._peg_._750) and 1227363_._6_._peg_._221

97. 14-methyl-3-oxo-hexa-decanoyl-ACP:NADP+ oxidoreductase (rxn05380_c), EC 1.1.1.0
   NADPH + H+ + 14-methyl-3-oxo-hexa-decanoyl-ACP => NADP + 14-methyl-3-hydroxy-hexa-decanoyl-ACP  (cytosol)

98. 14-methyl-3-hydroxy-hexa-decanoyl-ACP hydro-lyase (rxn05381_c), EC 4.2.1.0
   14-methyl-3-hydroxy-hexa-decanoyl-ACP => H2O + 14-methyl-trans-hexa-dec-2-enoyl-ACP  (cytosol)

99. 14-methyl-trans-hexa-dec-2-enoyl-ACP:NAD+ oxidoreductase (A-specific) (rxn05438_c), EC 1.3.1.0
   NADH + H+ + 14-methyl-trans-hexa-dec-2-enoyl-ACP => NAD + 14-methyl-hexa-decanoyl-ACP  (cytosol)
   Genes: 1227363_._6_._peg_._215

100. DNA replication (rxn13783_c)
   => DNA replication  (cytosol)
   Genes: 1227363_._6_._peg_._1142 and 1227363_._6_._peg_._1149 and 1227363_._6_._peg_._1150 and 1227363_._6_._peg_._1226 and 1227363_._6_._peg_._1235 and 1227363_._6_._peg_._1236 and 1227363_._6_._peg_._1244 and 1227363_._6_._peg_._1306 and 1227363_._6_._peg_._1321 and 1227363_._6_._peg_._1372 and 1227363_._6_._peg_._329 and 1227363_._6_._peg_._44 and 1227363_._6_._peg_._546 and 1227363_._6_._peg_._547 and 1227363_._6_._peg_._559 and 1227363_._6_._peg_._560 and 1227363_._6_._peg_._573 and 1227363_._6_._peg_._707 and 1227363_._6_._peg_._714

101. aminopeptidase (rxn12637_c), EC 3.4.13.18
   H2O + gly-asp-L <=> Glycine + L-Aspartate  (cytosol)
   Genes: 1227363_._6_._peg_._636 or 1227363_._6_._peg_._1279

102. Gly-Phe aminopeptidase (rxn12846_c), EC 3.4.11.2
   H2O + Gly-Phe <=> Glycine + L-Phenylalanine  (cytosol)
   Genes: 1227363_._6_._peg_._636 or 1227363_._6_._peg_._1279

103. aminopeptidase (rxn12641_c), EC 3.4.13.18
   H2O + L-alanylglycine <=> Glycine + L-Alanine  (cytosol)
   Genes: 1227363_._6_._peg_._636 or 1227363_._6_._peg_._1279

104. Gly-Try aminopeptidase (rxn12847_c), EC 3.4.11.2
   H2O + Gly-Tyr <=> Glycine + L-Tyrosine  (cytosol)
   Genes: 1227363_._6_._peg_._636 or 1227363_._6_._peg_._1279

105. aminopeptidase (rxn12646_c), EC 3.4.13.18
   H2O + Gly-Gln <=> Glycine + L-Glutamine  (cytosol)
   Genes: 1227363_._6_._peg_._636 or 1227363_._6_._peg_._1279

106. Gly-Cys aminopeptidase (rxn12844_c), EC 3.4.11.2
   H2O + Gly-Cys <=> Glycine + L-Cysteine  (cytosol)
   Genes: 1227363_._6_._peg_._636 or 1227363_._6_._peg_._1279

107. methionyl aminopeptidase (rxn12634_c)
   H2O + gly-glu-L <=> L-Glutamate + Glycine  (cytosol)
   Genes: 1227363_._6_._peg_._636 or 1227363_._6_._peg_._1279

108. 10-Formyltetrahydrofolate:L-glutamate ligase (ADP-forming) (rxn01210_c), EC 6.3.2.12, 6.3.2.17
   ATP + L-Glutamate + 10-Formyltetrahydrofolate => ADP + Phosphate + H+ + 10-Formyl-THF-L-glutamate  (cytosol)
   Genes: 1227363_._6_._peg_._822 and 1227363_._6_._peg_._822

109. methionyl aminopeptidase (rxn12640_c)
   H2O + ala-L-glu-L <=> L-Glutamate + L-Alanine  (cytosol)
   Genes: 1227363_._6_._peg_._636 or 1227363_._6_._peg_._1279

110. 4-Hydroxy-L-glutamate:2-oxoglutarate aminotransferase (rxn02339_c), EC 2.6.1.23
   2-Oxoglutarate + 4-Hydroxy-L-glutamate <=> L-Glutamate + 4-Hydroxy-2-oxoglutarate  (cytosol)
   Genes: 1227363_._6_._peg_._1136 or 1227363_._6_._peg_._407

111. ATP:L-glutamate 1-phosphotransferase (rxn00181_c), EC 2.7.2.13
   ATP + L-Glutamate + H+ <=> ADP + L-Glutamyl 1-phosphate  (cytosol)
   Genes: 1227363_._6_._peg_._671

112. methionyl aminopeptidase (rxn12644_c)
   H2O + ala-L-Thr-L <=> L-Alanine + L-Threonine  (cytosol)
   Genes: 1227363_._6_._peg_._636 or 1227363_._6_._peg_._1279

113. aminopeptidase (rxn12639_c), EC 3.4.13.18
   H2O + Ala-Gln <=> L-Alanine + L-Glutamine  (cytosol)
   Genes: 1227363_._6_._peg_._636 or 1227363_._6_._peg_._1279

114. aminopeptidase (rxn12633_c), EC 3.4.13.18
   H2O + ala-L-asp-L <=> L-Alanine + L-Aspartate  (cytosol)
   Genes: 1227363_._6_._peg_._636 or 1227363_._6_._peg_._1279

115. aminopeptidase (rxn12642_c), EC 3.4.13.18
   H2O + Ala-His <=> L-Alanine + L-Histidine  (cytosol)
   Genes: 1227363_._6_._peg_._636 or 1227363_._6_._peg_._1279

116. methionyl aminopeptidase (rxn12636_c)
   H2O + H+ + met-L-ala-L <=> L-Alanine + L-Methionine  (cytosol)
   Genes: 1227363_._6_._peg_._636 or 1227363_._6_._peg_._1279

117. aminopeptidase (rxn12635_c), EC 3.4.13.18
   H2O + Gly-Met <=> Glycine + L-Methionine  (cytosol)
   Genes: 1227363_._6_._peg_._636 or 1227363_._6_._peg_._1279

118. Gly-Leu aminopeptidase (rxn12845_c), EC 3.4.11.2
   H2O + Gly-Leu <=> Glycine + L-Leucine  (cytosol)
   Genes: 1227363_._6_._peg_._636 or 1227363_._6_._peg_._1279

119. Glycodeoxycholate amidohydrolase (rxn03094_c), EC 3.5.1.24
   H2O + Glycodeoxycholate <=> Glycine + Deoxycholate  (cytosol)
   Genes: 1227363_._6_._peg_._1120 or 1227363_._6_._peg_._47

120. methionyl aminopeptidase (rxn12645_c)
   H2O + gly-asn-L <=> Glycine + L-Asparagine  (cytosol)
   Genes: 1227363_._6_._peg_._636 or 1227363_._6_._peg_._1279

121. Taurodeoxycholate amidohydrolase (rxn03095_c), EC 3.5.1.24
   H2O + Taurodeoxycholate <=> Taurine + Deoxycholate  (cytosol)
   Genes: 1227363_._6_._peg_._1120 or 1227363_._6_._peg_._47

122. thiazole phosphate synthesis (rxn09310_c)
   ATP + L-Tyrosine + L-Cysteine + 1-deoxy-D-xylulose5-phosphate => H2O + CO2 + PPi + AMP + L-Alanine + 2 H+ + 4-Methyl-5--2-phosphoethyl-thiazole + 4-Hydroxy-benzylalcohol  (cytosol)
   Genes: 1227363_._6_._peg_._360

123. ATP:guanidinoethyyl-methyl-phosphate phosphotransferase (rxn03046_c), EC 2.7.3.7
   ATP + Guanidinoethyl methyl phosphate <=> ADP + H+ + N'-Phosphoguanidinoethyl methyl phosphate  (cytosol)
   Genes: 1227363_._6_._peg_._846